A KEGG organism pathway
Organism: Methanosarcina barkeri Wiesmoor (Prokaryotes > Archaea > Methanobacteriota > Methanosarcina)
Genes are placed on KEGG's reference pathway by orthology. The organism may not use every step.

Reactions:
- 5-Oxopentanoate <=> Glutarate. 5-Oxopentanoate + NAD+ + H2O <=> Glutarate + NADH + H+ (R02401, EC 1.2.1.20). Catalysed by succinate-semialdehyde dehydrogenase / glutarate-semialdehyde dehydrogenase: MSBRW_2186, MSBRW_3111.
- Acetoacetyl-CoA => Acetyl-CoA. 2 Acetyl-CoA <=> CoA + Acetoacetyl-CoA (R00238, EC 2.3.1.9). Catalysed by acetyl-CoA C-acetyltransferase: MSBRW_0454.
- L-Lysine <=> (3S)-3,6-Diaminohexanoate (R00461, EC 5.4.3.2). Catalysed by lysine 2,3-aminomutase: MSBRW_0333.

Name of this pathway: Lysine degradation - Methanosarcina barkeri Wiesmoor
KEGG pathway mbw00310
Class: Metabolism > Amino acid metabolism
